1290.137 (emmamglass/ProbioticsAndWomensHealth): Galactose metabolism
Organism: Staphylococcus hominis
12 reactions and 16 genes.
The model file names no subsystems; reactions are grouped by the subsystem or pathway that their identifiers have in BiGG, VMH, KEGG or MetaCyc, so a group may be only a fragment of its pathway.
The model names genes by KEGG entries, such as shom:EGX58_07685. These are probably homologs, not this organism's own genes.

1. Protein-N(pai)-phosphohistidine:sugar N(pai)-phosphotransferase, EC 2.7.1.69
   beta-Lactose + Protein N-pros-phosphohistidine <-> Lactose-6-phosphate + Protein histidine  (cytosol)
   Genes: shom:EGX58_07685 or shom:EGX58_07690

2. Lactose 6-phosphate 6-phosphogalactohydrolase, EC 3.2.1.85
   H2O + Lactose-6-phosphate <-> 6-Phospho-D-galactose + beta-D-Glucose  (cytosol)
   Genes: shom:EGX58_07695

3. D-Galactose 6-phosphate ketol-isomerase, EC 5.3.1.26
   6-Phospho-D-galactose <-> D-Tagatose 6-phosphate  (cytosol)
   Genes: shom:EGX58_07670 or shom:EGX58_07665

4. CTP:D-Tagatose 6-phosphate 1-phosphotransferase, EC 2.7.1.11
   CTP + D-Tagatose 6-phosphate <-> H+ + CDP + D-Tagatose 1,6-biphosphate  (cytosol)
   Genes: shom:EGX58_09585

5. D-Tagatose 1,6-Bisphosphate D-Glyceraldehyde-3-Phosphate-Lyase (Glycerone-Phosphate-Forming), EC 4.1.2.40
   D-Tagatose 1,6-biphosphate <-> Glycerone-phosphate + Glyceraldehyde3-phosphate  (cytosol)
   Genes: sha:SH0845 or sus:Acid_1436

6. ITP:D-Tagatose 6-phosphate 1-phosphotransferase, EC 2.7.1.11
   ITP + D-Tagatose 6-phosphate <-> H+ + IDP + D-Tagatose 1,6-biphosphate  (cytosol)
   Genes: shom:EGX58_09585

7. UTP:D-Tagatose 6-phosphate 1-phosphotransferase, EC 2.7.1.11
   UTP + D-Tagatose 6-phosphate <-> UDP + H+ + D-Tagatose 1,6-biphosphate  (cytosol)
   Genes: shom:EGX58_09585

8. ATP:D-tagatose-6-phosphate 1-phosphotransferase, EC 2.7.1.11, 2.7.1.144, 2.7.1.56
   ATP + D-Tagatose 6-phosphate <-> ADP + H+ + D-Tagatose 1,6-biphosphate  (cytosol)
   Genes: shom:EGX58_09585 or shom:EGX58_07675

9. 4-epimerase, EC 5.1.3.2
   UDP-glucose <-> UDP-galactose  (cytosol)
   Genes: shom:EGX58_06110 or pvo:PVOR_19054 or shom:EGX58_05730

10. Sucrose Alpha-Glucohydrolase, EC 3.2.1.10, 3.2.1.20, 3.2.1.26
   Sucrose + H2O <-> D-Fructose + ALPHA-D-GLUCOSE  (cytosol)
   Genes: laci:CW733_16145 or shom:EGX58_10445 or shom:EGX58_08400 or dco:SAMEA4475696_1400

11. Stachyose Fructohydrolase, EC 3.2.1.26
   Stachyose + H2O <-> Manninotriose + D-Fructose  (cytosol)
   Genes: shom:EGX58_08400

12. Raffinose Fructohydrolase, EC 3.2.1.26
   Melitose + H2O <-> Melibiose + D-Fructose  (cytosol)
   Genes: shom:EGX58_08400